Pathway: Alanine, aspartate and glutamate metabolism - Helicobacter pylori SouthAfrica7
KEGG pathway hes00250
Organism: Helicobacter pylori SouthAfrica7 (Prokaryotes > Bacteria > Campylobacterota > Helicobacter)
Derived from the reference map by orthology, which does not show that the pathway is active here.
Class: Metabolism > Amino acid metabolism

Reactions:
  L-Glutamate <=> Ammonia + 2-Oxoglutarate. L-Glutamate + NADP+ + H2O <=> 2-Oxoglutarate + Ammonia + NADPH + H+ (R00248, EC 1.4.1.4). Catalysed by glutamate dehydrogenase (NADP+): HPSA_05200.
  L-Glutamate => L-Glutamine. ATP + L-Glutamate + Ammonia <=> ADP + Orthophosphate + L-Glutamine (R00253, EC 6.3.1.2). Catalysed by glutamine synthetase: HPSA_02525.
  L-Glutamine => Ammonia + L-Glutamate. L-Glutamine + H2O <=> L-Glutamate + Ammonia (R00256, EC 6.3.5.5). Catalysed by carbamoyl-phosphate synthase large subunit: carB (HPSA_04450); carbamoyl-phosphate synthase small subunit: HPSA_06075.
  L-Glutamine => Carbamoyl phosphate. 2 ATP + L-Glutamine + HCO3- + H2O <=> 2 ADP + Orthophosphate + L-Glutamate + Carbamoyl phosphate (R00575, EC 6.3.5.5). Catalysed by carbamoyl-phosphate synthase large subunit: carB; carbamoyl-phosphate synthase small subunit: HPSA_06075.
  L-Glutamine => D-Glucosamine 6-phosphate. L-Glutamine + D-Fructose 6-phosphate <=> L-Glutamate + D-Glucosamine 6-phosphate (R00768, EC 2.6.1.16). Catalysed by glutamine---fructose-6-phosphate transaminase (isomerizing): HPSA_07315.
  (S)-1-Pyrroline-5-carboxylate <=> L-Glutamate. (S)-1-Pyrroline-5-carboxylate + NAD+ + 2 H2O <=> L-Glutamate + NADH + H+ (R00707, EC 1.2.1.88). Catalysed by RHH-type transcriptional regulator, proline utilization regulon repressor / proline dehydrogenase / delta 1-pyrroline-5-carboxylate dehydrogenase: HPSA_00265.
  (S)-1-Pyrroline-5-carboxylate <=> L-Glutamate. (S)-1-Pyrroline-5-carboxylate + NADP+ + 2 H2O <=> L-Glutamate + NADPH + H+ (R00708, EC 1.2.1.88). Catalysed by RHH-type transcriptional regulator, proline utilization regulon repressor / proline dehydrogenase / delta 1-pyrroline-5-carboxylate dehydrogenase: HPSA_00265.
  Pyruvate => L-Alanine. L-Alanine + NAD+ + H2O <=> Pyruvate + Ammonia + NADH + H+ (R00396, EC 1.4.1.1). Catalysed by alanine dehydrogenase: HPSA_07375.
  L-Aspartate <=> Oxaloacetate. L-Aspartate + 2-Oxoglutarate <=> Oxaloacetate + L-Glutamate (R00355, EC 2.6.1.1). Catalysed by aspartate aminotransferase: HPSA_03195.
  L-Asparagine => L-Aspartate. L-Asparagine + H2O <=> L-Aspartate + Ammonia (R00485, EC 3.5.1.1). Catalysed by L-asparaginase: HPSA_03455.
  L-Aspartate => Fumarate. L-Aspartate <=> Fumarate + Ammonia (R00490, EC 4.3.1.1). Catalysed by aspartate ammonia-lyase: aspA (HPSA_03070).
  L-Aspartate => N6-(1,2-Dicarboxyethyl)-AMP. GTP + IMP + L-Aspartate <=> GDP + Orthophosphate + N6-(1,2-Dicarboxyethyl)-AMP (R01135, EC 6.3.4.4). Catalysed by adenylosuccinate synthase: HPSA_01290.
  N6-(1,2-Dicarboxyethyl)-AMP => Fumarate. N6-(1,2-Dicarboxyethyl)-AMP <=> Fumarate + AMP (R01083, EC 4.3.2.2). Catalysed by adenylosuccinate lyase: HPSA_05410.
  L-Aspartate => N-Carbamoyl-L-aspartate. Carbamoyl phosphate + L-Aspartate <=> Orthophosphate + N-Carbamoyl-L-aspartate (R01397, EC 2.1.3.2). Catalysed by aspartate carbamoyltransferase catalytic subunit: pyrB (HPSA_01835).

Compounds on the reference map, across all species:
Ammonia; Pyruvate; L-Glutamate; 2-Oxoglutarate; Oxaloacetate; L-Alanine; Succinate; L-Aspartate; L-Glutamine; Fumarate; L-Asparagine; Citrate; Carbamoyl phosphate; Succinate semialdehyde; 4-Aminobutanoate; D-Glucosamine 6-phosphate; D-Aspartate; N-Carbamoyl-L-aspartate; 2-Oxoglutaramate; N-Acetyl-L-aspartate; 2-Oxosuccinamate; 5-Phosphoribosylamine; N-(L-Arginino)succinate; N6-(1,2-Dicarboxyethyl)-AMP; (S)-1-Pyrroline-5-carboxylate; N-Acetylaspartylglutamate; beta-Citryl-L-glutamate; N-Acetylaspartylglutamylglutamate

Related pathways:
  Glycolysis / Gluconeogenesis; Citrate cycle (TCA cycle); Arginine biosynthesis; Purine metabolism; Pyrimidine metabolism; Glycine, serine and threonine metabolism; Monobactam biosynthesis; Lysine biosynthesis; Arginine and proline metabolism; beta-Alanine metabolism; Cyanoamino acid metabolism; D-Amino acid metabolism; Glutathione metabolism; Amino sugar and nucleotide sugar metabolism; Pyruvate metabolism; Glyoxylate and dicarboxylate metabolism; Butanoate metabolism; Nicotinate and nicotinamide metabolism; Pantothenate and CoA biosynthesis; Porphyrin metabolism; Nitrogen metabolism
